EMBL GEMs Ruthenibacterium lactatiformans 585 1: Inorganic Ion Transport and Metabolism
Organism: Ruthenibacterium lactatiformans 585 1
30 reactions and 12 genes.
The model file names no subsystems; reactions are grouped by the subsystem or pathway that their identifiers have in BiGG, VMH, KEGG or MetaCyc, so a group may be only a fragment of its pathway.

1. Fe-enterobactin transport via ABC system (periplasm) (FEENTERabcpp), EC 3.6.3.34
   ATP [cytosol] + H2O [cytosol] + Fe-enterobactin [periplasm] → ADP [cytosol] + Fe-enterobactin [cytosol] + H+ [cytosol] + Phosphate [cytosol]

2. Fe-enterobactin reduction (Fe(III)-unloading) (FEENTERR1)
   Flavin adenine dinucleotide reduced + 2 Fe-enterobactin → 2 Enterochelin + Flavin adenine dinucleotide oxidized + 2 Fe2+ + 2 H+  (cytosol)

3. Iron (Fe+2) transport out via proton antiport (periplasm) (FE2t3pp)
   Fe2+ [cytosol] + H+ [periplasm] → H+ [cytosol] + Fe2+ [periplasm]
   Genes: TQ39_RS18875 [WP_050006683_1]

4. Iron (+2) transport in via permease (no H+) (FE2tpp)
   Fe2+ [periplasm] → Fe2+ [cytosol]
   Genes: zupT [WP_009323862_1]

5. Enterochelin transport (secretion periplasm) (FEENTERtex)
   Enterochelin [periplasm] + H+ [periplasm] → H+ [cytosol] + Enterochelin [extracellular space]

6. Potassium transport in via proton symport (periplasm) (Kt2pp)
   H+ [periplasm] + Potassium [periplasm] → H+ [cytosol] + Potassium [cytosol]
   Genes: trkA [WP_050005165_1]

7. Magnesium (Mg+2) transport in/out via proton antiport (periplasm) (MG2t3_2pp)
   2 H+ [cytosol] + Magnesium [periplasm] ⇌ Magnesium [cytosol] + 2 H+ [periplasm]

8. Magnesium (Mg+2) ABC transporter (ubtake, periplasm) (MG2uabcpp), EC 3.6.3.2
   ATP [cytosol] + H2O [cytosol] + Magnesium [periplasm] → ADP [cytosol] + H+ [cytosol] + Magnesium [cytosol] + Phosphate [cytosol]
   Genes: WP_050004384.1 or TQ39_RS02250 [WP_050004410_1] or mgtE [WP_050004718_1] or TQ39_RS07110 [WP_050005029_1]

9. Sodium proton antiporter (H:NA is 1.5) (periplasm) (NAt3_1p5pp)
   2 Sodium [cytosol] + 3 H+ [periplasm] → 3 H+ [cytosol] + 2 Sodium [periplasm]

10. Ammonia reversible transport (periplasm) (NH4tpp)
   Ammonium [periplasm] ⇌ Ammonium [cytosol]
   Genes: none (spontaneous)

11. Phosphate reversible transport via symport (periplasm) (PIt2rpp)
   H+ [periplasm] + Phosphate [periplasm] ⇌ H+ [cytosol] + Phosphate [cytosol]
   Genes: TQ39_RS09095 [WP_009323722_1]

12. Salmochelin S4 Fe III transport via ABC system periplasm (SALCHS4FEabcpp)
   ATP [cytosol] + H2O [cytosol] + Salmochelin-S4-Fe-III [periplasm] → ADP [cytosol] + H+ [cytosol] + Phosphate [cytosol] + Salmochelin-S4-Fe-III [cytosol]

13. Salmochelin S4 Fe III reduction Fe III unloading (SALCHS4FER1)
   Flavin adenine dinucleotide reduced + 2 Salmochelin-S4-Fe-III → Flavin adenine dinucleotide oxidized + 2 Fe2+ + 2 H+ + 2 Salmochelin-S4  (cytosol)

14. Salmochelin S4 transport secretion periplasm (SALCHS4tex)
   H+ [periplasm] + Salmochelin-S4 [periplasm] → H+ [cytosol] + Salmochelin-S4 [extracellular space]

15. Cadmium (Cd+2) ABC transporter (periplasm) (CD2abcpp), EC 3.6.3.46
   ATP [cytosol] + Cadmium [cytosol] + H2O [cytosol] → ADP [cytosol] + H+ [cytosol] + Phosphate [cytosol] + Cadmium [periplasm]
   Genes: TQ39_RS01195 [WP_009325823_1] or TQ39_RS08750 [WP_050005262_1]

16. Cadmium (+2) transport in via permease (no H+) (CD2tpp)
   Cadmium [periplasm] → Cadmium [cytosol]
   Genes: zupT [WP_009323862_1]

17. Cadmium (Cd+2) transport out via proton antiport (periplasm) (CD2t3pp)
   Cadmium [cytosol] + H+ [periplasm] → H+ [cytosol] + Cadmium [periplasm]
   Genes: TQ39_RS18875 [WP_050006683_1]

18. Cobalt (Co+2) ABC transporter (periplasm) (COBALT2abcpp)
   ATP [cytosol] + Co2+ [cytosol] + H2O [cytosol] → ADP [cytosol] + H+ [cytosol] + Phosphate [cytosol] + Co2+ [periplasm]
   Genes: TQ39_RS01195 [WP_009325823_1] or TQ39_RS08750 [WP_050005262_1]

19. Cobalt transport in via permease (no H+) (COBALT2tpp)
   Co2+ [periplasm] → Co2+ [cytosol]
   Genes: zupT [WP_009323862_1]

20. Cobalt (Co+2) transport out via proton antiport (periplasm) (COBALT2t3pp)
   Co2+ [cytosol] + H+ [periplasm] → H+ [cytosol] + Co2+ [periplasm]
   Genes: TQ39_RS18875 [WP_050006683_1]

21. Copper (Cu+2) ABC transporter (periplasm) (CU2abcpp), EC 3.6.3.4
   ATP [cytosol] + Cu2+ [cytosol] + H2O [cytosol] → ADP [cytosol] + H+ [cytosol] + Phosphate [cytosol] + Cu2+ [periplasm]
   Genes: TQ39_RS01195 [WP_009325823_1] or TQ39_RS08750 [WP_050005262_1] or TQ39_RS11530 [WP_050005624_1]

22. Copper transport in via permease (no H+) (CU2tpp)
   Cu2+ [periplasm] → Cu2+ [cytosol]
   Genes: zupT [WP_009323862_1]

23. Manganese (Mn+2) transport out via proton antiport (periplasm) (MN2t3pp)
   Mn2+ [cytosol] + H+ [periplasm] → H+ [cytosol] + Mn2+ [periplasm]
   Genes: TQ39_RS18875 [WP_050006683_1]

24. Manganese transport in via permease (no H+) (MN2tpp)
   Mn2+ [periplasm] → Mn2+ [cytosol]
   Genes: zupT [WP_009323862_1]

25. Nickle (Ni+2) ABC transporter (periplasm) (NI2abcpp), EC 3.6.3.24
   ATP [cytosol] + H2O [cytosol] + Nickel [cytosol] → ADP [cytosol] + H+ [cytosol] + Phosphate [cytosol] + Nickel [periplasm]
   Genes: TQ39_RS01195 [WP_009325823_1] or TQ39_RS08750 [WP_050005262_1]

26. Nickel transport via ABC system (uptake, periplasm) (NI2uabcpp), EC 3.6.3.24
   ATP [cytosol] + H2O [cytosol] + Nickel [periplasm] → ADP [cytosol] + H+ [cytosol] + Nickel [cytosol] + Phosphate [cytosol]
   Genes: TQ39_RS02250 [WP_050004410_1]

27. Nickle (Ni+2) transport out via proton antiport (periplasm) (NI2t3pp)
   Nickel [cytosol] + H+ [periplasm] → H+ [cytosol] + Nickel [periplasm]
   Genes: TQ39_RS18875 [WP_050006683_1]

28. Zinc (Zn+2) ABC transporter, efflux (periplasm) (ZN2abcpp), EC 3.6.3.5
   ATP [cytosol] + H2O [cytosol] + Zinc [cytosol] → ADP [cytosol] + H+ [cytosol] + Phosphate [cytosol] + Zinc [periplasm]
   Genes: TQ39_RS01195 [WP_009325823_1] or TQ39_RS08745 [WP_050005261_1] or TQ39_RS08750 [WP_050005262_1]

29. Zinc transport in via permease (no H+) (ZN2tpp)
   Zinc [periplasm] → Zinc [cytosol]
   Genes: zupT [WP_009323862_1]

30. Zinc (Zn+2) transport out via proton antiport (periplasm) (ZN2t3pp)
   Zinc [cytosol] + H+ [periplasm] → H+ [cytosol] + Zinc [periplasm]
   Genes: TQ39_RS18875 [WP_050006683_1]

Genes: TQ39_RS01195, TQ39_RS08750, TQ39_RS18875, zupT, TQ39_RS11530, trkA, WP_050004384.1, TQ39_RS02250, mgtE, TQ39_RS07110, TQ39_RS09095, TQ39_RS08745